One subsystem of 1658109.0 (lanl/friendlyNets), a genome-scale metabolic model of Candidatus Stoquefichus sp. SB1: 11 reactions and 11 genes.
The model file names no subsystems; reactions are grouped by the subsystem or pathway that their identifiers have in BiGG, VMH, KEGG or MetaCyc, so a group may be only a fragment of its pathway.

1. 5-Amino-2-oxopentanoate:2-oxoglutarate aminotransferase, EC 2.6.1.9
   2-Oxoglutarate + L-histidinol-phosphate ⇌ imidazole acetol-phosphate + L-Glutamate  (cytosol)
   Genes: WP_050637417.1

2. 1-(5-phospho-D-ribosyl)-ATP:diphosphate phospho-alpha-D-ribosyl-transferase, EC 2.4.2.17
   ATP + PRPP → Phosphoribosyl-ATP + PPi + H+  (cytosol)
   Genes: WP_050638323.1 or WP_050638324.1

3. Phosphoribosyl-ATP pyrophosphohydrolase, EC 3.6.1.31
   H2O + Phosphoribosyl-ATP → PPi + 2 H+ + Phosphoribosyl-AMP  (cytosol)
   Genes: WP_050638329.1

4. 1-(5-phospho-D-ribosyl)-AMP 1,6-hydrolase, EC 3.5.4.19
   Phosphoribosyl-AMP + H2O ⇌ phosphoribosylformiminoaicar-phosphate  (cytosol)
   Genes: WP_050638329.1

5. N-(5'-Phospho-D-ribosylformimino)-5-amino-1- (5''-phospho-D-ribosyl)-4-imidazolecarboxamide ketol-isomerase, EC 5.3.1.16
   H+ + phosphoribosylformiminoaicar-phosphate ⇌ phosphoribulosylformimino-AICAR-phosphate  (cytosol)
   Genes: WP_050638327.1

6. Imidazole-glycerol-3-phosphate synthase, EC 2.4.2.-, 4.1.3.-, 4.3.2.10
   L-Glutamine + phosphoribulosylformimino-AICAR-phosphate → D-erythro-imidazol-glycerol-phosphate + L-Glutamate + 2 H+ + AICAR  (cytosol)
   Genes: WP_050638328.1 or WP_050638617.1

7. D-erythro-1-(Imidazol-4-yl)glycerol 3-phosphate hydro-lyase, EC 4.2.1.19
   D-erythro-imidazol-glycerol-phosphate → H2O + imidazole acetol-phosphate  (cytosol)
   Genes: WP_050638326.1

8. L-Histidinol-phosphate phosphohydrolase, EC 3.1.3.15
   H2O + L-histidinol-phosphate → L-Histidinol + Phosphate  (cytosol)
   Genes: WP_050638335.1

9. L-Histidinol:NAD+ oxidoreductase, EC 1.1.1.23
   NAD + L-Histidinol ⇌ L-Histidinal + NADH + H+  (cytosol)
   Genes: WP_050638325.1

10. L-Histidinal:NAD+ oxidoreductase, EC 1.1.1.23
   H2O + NAD + L-Histidinal → L-Histidine + NADH + 2 H+  (cytosol)
   Genes: WP_050638325.1

11. Imidazole acetaldehyde:NAD+ oxidoreductase, EC 1.2.1.3
   Imidazole acetaldehyde + H2O + NAD → 4-Imidazoleacetate + NADH + 2 H+  (cytosol)
   Genes: WP_050636902.1

Subsystem: Histidine metabolism